One subsystem of AGORA2 Corynebacterium casei UCMA 3821, a genome-scale metabolic model of Corynebacterium casei UCMA 3821, version 2.01: 9 reactions and 10 genes.

1. Acetyl Coenzyme A C-Acetyltransferase, EC 2.3.1.9
   2 Acetyl-CoA ⇌ Acetoacetyl-CoA + CoA  (cytosol)
   Genes: (CCAS_RS05390 or CCAS_RS05300 or CCAS_RS00560) or (CCAS_RS05300 or CCAS_RS00560)
   Rhea 21039; KEGG R00238; MetaNetX MNXR95194

2. anthranilate synthase, EC 4.1.3.27
   chorismate + L-glutamine → anthranilate + L-glutamate + H+ + Pyruvate  (cytosol)
   Genes: CCAS_RS05555 and CCAS_RS05550
   MetaNetX MNXR32743

3. anthranilate phosphoribosyltransferase, EC 2.4.2.18
   anthranilate + 5-Phospho-alpha-D-ribose 1-diphosphate → Diphosphate + N-(5-Phospho-D-ribosyl)anthranilate  (cytosol)
   Genes: CCAS_RS05560
   MetaNetX MNXR68365

4. phosphoribosylanthranilate isomerase, EC 5.3.1.24
   N-(5-Phospho-D-ribosyl)anthranilate ⇌ 1-(2-Carboxyphenylamino)-1-deoxy-D-ribulose 5-phosphate  (cytosol)
   Genes: CCAS_RS05565
   MetaNetX MNXR4422

5. indole-3-glycerol-phosphate synthase, EC 4.1.1.48
   1-(2-Carboxyphenylamino)-1-deoxy-D-ribulose 5-phosphate + H+ → C-(3-Indolyl)-glycerol 3-phosphate + CO2 + H2O  (cytosol)
   Genes: CCAS_RS05565 or CCAS_RS02285
   MetaNetX MNXR3091

6. tryptophan synthase (indoleglycerol phosphate), EC 4.2.1.20
   C-(3-Indolyl)-glycerol 3-phosphate + L-serine → Glyceraldehyde 3-phosphate + H2O + L-tryptophan  (cytosol)
   Genes: CCAS_RS05570 and CCAS_RS05575
   MetaNetX MNXR7565

7. (1S,2R)-1-C-(indol-3-yl)glycerol 3-phosphate, EC 4.2.1.20
   C-(3-Indolyl)-glycerol 3-phosphate ⇌ Glyceraldehyde 3-phosphate + Indole  (cytosol)
   Genes: CCAS_RS05575 and CCAS_RS05570
   MetaNetX MNXR9546

8. tryptophan synthase (indole), EC 4.2.1.122, 4.2.1.20
   Indole + L-serine → H2O + L-tryptophan  (cytosol)
   Genes: CCAS_RS05570 and CCAS_RS05575

9. anthranilate synthase 2, EC 4.1.3.27
   chorismate + Ammonium → anthranilate + H2O + H+ + Pyruvate  (cytosol)
   Genes: CCAS_RS05555 and CCAS_RS05550
   MetaNetX MNXR81688

Genes: CCAS_RS05390, CCAS_RS05300, CCAS_RS00560, CCAS_RS05560, CCAS_RS05555, CCAS_RS05550, CCAS_RS05565, CCAS_RS02285, CCAS_RS05570, CCAS_RS05575

Subsystem: Tryptophan metabolism